Reactions with no subsystem in Parabacteroides sp. D13
Subsystem of Parabacteroides sp. D13 (cgj-tang/MAMBO_MCMC_run), a genome-scale metabolic model of Parabacteroides sp. D13. It holds 15 reactions and 17 genes.

reaction | equation | compartment | EC | gene rule | PMID
APAT: apolipoprotein N acyl transferase | Acetyl-CoA + H2O + 2,3,4,5-Tetrahydrodipicolinate <-> N Acetyl L 2 amino 6 oxopimelate + CoA | cytosol | 2.3.1.- | 563193.3.peg.2976 [g127] or 563193.3.peg.4180 [g128] | -
CMLDC: 4-carboxymuconolactone decarboxylase | 2-Carboxy-2,5-dihydro-5-oxofuran-2-acetate + H+ -> 5-Oxo-4,5-dihydrofuran-2-acetate + CO2 | cytosol | 4.1.1.44 | 0000000.0.peg.1467 [g199] | -
EX_cpd00419_e0: exchange reaction for Pyridoxamine | Pyridoxamine <-> | extracellular | - | 563193.3.peg.1167 [g287] | -
EX_cpd00215_e0: exchange reaction for Pyridoxal | Pyridoxal <-> | extracellular | - | 563193.3.peg.1167 [g287] | -
EX_cpd00263_e0: exchange reaction for Pyridoxine | Pyridoxine <-> | extracellular | - | 563193.3.peg.1167 [g287] | -
OOR2r: 2-oxoglutarate synthase (rev) | CO2 + Reduced ferredoxin + Succinyl-CoA <-> 2-Oxoglutarate + CoA + Oxidized ferredoxin + H+ | cytosol | 1.2.7.3 | (563193.3.peg.2231 [g534] and 563193.3.peg.2232 [g535] and 563193.3.peg.2234 [g536] and 563193.3.peg.2235 [g537]) or (563193.3.peg.4197 [g538] and 563193.3.peg.4198 [g539]) | -
PRODTHLOX: NADPH protein-disulfide oxidoreductase | NADP+ + Protein dithiol <-> H+ + NADPH + Protein disulfide | cytosol | - | 0000000.0.peg.648 [g619] | -
RE3351C | 5-Hydroxyisourate + H2O <-> (R)-Allantoin + CO2 | cytosol | - | - | -
r0339: ATP:(R)-glycerate 3-phosphotransferase Glycine, serine and threonine metabolism EC:2.7.1.31 | ATP + D-glycerate -> 3-Phospho-D-glycerate + ADP + H+ | cytosol | 2.7.1.31 | 0000000.0.peg.1089 [g866] | -
r0422: Isocitrate:NADP+ oxidoreductase (decarboxylating) Citrate cycle (TCA cycle) EC:1.1.1.42 | Isocitrate + NADP+ <-> oxalatosuccinate(3-) + H+ + NADPH | cytosol | 1.1.1.42 | 0000000.0.peg.1808 [g864] | -
r0082: Oxalosuccinate:NADP+ oxidoreductase (decarboxylating) Citrate cycle (TCA cycle) EC:1.1.1.42 | oxalatosuccinate(3-) + H+ -> 2-Oxoglutarate + CO2 | cytosol | 1.1.1.42 | 0000000.0.peg.1808 [g864] | -
r0775: Formamidopyrimidine nucleoside triphosphate 7,8-8,9-dihydrolase Folate biosynthesis EC:3.5.4.16 | Formamidopyrimidine nucleoside triphosphate + H2O -> 2,5-Diaminopyrimidine nucleoside triphosphate + Formate + H+ | cytosol | 3.5.4.16 | 0000000.0.peg.3662 [g384] | -
biomass473: biomass0 | 0.0078094 acyl carrier protein + 0.092476 Peptidoglycan polymer (n subunits) + 0.50006 L-alanine + 0.0078094 S-Adenosyl-L-methionine + 0.28827 L-argininium(1+) + 0.23468 L-asparagine + 0.23468 L-aspartate(1-) + 40.1701 ATP + 0.0078094 calcium(2+) + 0.0078094 Chloride + 0.0078094 CoA + 0.0078094 Co2+ + 0.12988 CTP + 0.0078094 Cu2+ + 0.08898 L-cysteine + 0.011747 dATP + 0.011747 dCTP + 0.011747 dGTP + DNA replication + 0.011747 dTTP + 0.0078094 FAD + 0.0078094 Fe2+ + 0.0078094 Fe3+ + 0.25601 L-glutamine + 0.25601 L-glutamate(1-) + 0.5958 Glycine + 0.2091 GTP + 34.7965 H2O + 0.092623 L-histidine + 0.28255 L-isoleucine + 0.0078094 potassium + 0.43866 L-leucine + 0.33355 L-lysinium(1+) + 0.14934 L-methionine + 0.0078094 magnesium + 0.0078094 Mn2+ + 0.0078094 NAD+ + 0.0078094 NADP+ + 0.18056 L-phenylalanine + 0.21543 L-proline + Protein biosynthesis + 0.0078094 Pyridoxal 5'-phosphate + 0.0078094 Riboflavin + RNA transcription + 0.2097 L-serine + 0.0078094 sulfate + 0.24665 L-threonine + 0.055157 L-tryptophan + 0.13425 L-tyrosine + 0.092476 Undecaprenyl diphosphate + 0.14027 UTP + 0.4116 L-valine + 0.0078094 Zinc -> 0.092476 Peptidoglycan polymer (n-1 subunits) + 40 ADP + 0.0078094 apoprotein + Produced biomass + 40 H+ + 39.9922 phosphate + 0.6024 Diphosphate | cytosol | - | - | -
AHSERL3: O-Acetyl-L-homoserine acetate-lyase | O-Acetyl-L-homoserine + Reduced thioredoxin + thiosulfate(2-) <-> acetate + H+ + L-homocysteine + Sulfite + Oxidized thioredoxin | cytosol | 2.5.1.49 | 563193.3.peg.3509 [g95] or 563193.3.peg.622 [g96] | -
TRDOXOX: Peptide-methionine thioredoxin-disulfide S-oxidoreductase | H2O + Peptide-L-methionine + Oxidized thioredoxin <-> Peptide-L-methionine (R)-S-oxide + Reduced thioredoxin | cytosol | - | 0000000.0.peg.3126 [g487] | -